# Pentose phosphate pathway - Bifidobacterium animalis RH
KEGG pathway banm00030
Organism: Bifidobacterium animalis RH (Prokaryotes > Bacteria > Actinomycetota > Bifidobacterium)
Derived from the reference map by orthology, which does not show that the pathway is active here.
Class: Metabolism > Carbohydrate metabolism

Pentose phosphate pathway (Pentose phosphate cycle) (module M00004, complete in this genome)
1) beta-D-Glucose 6-phosphate => D-Glucono-1,5-lactone 6-phosphate. beta-D-Glucose 6-phosphate + NADP+ <=> D-Glucono-1,5-lactone 6-phosphate + NADPH + H+ (R02736, EC 1.1.1.363, 1.1.1.49). Catalysed by glucose-6-phosphate 1-dehydrogenase: EN10_05260. Alternatively: beta-D-Glucose 6-phosphate + NAD+ <=> D-Glucono-1,5-lactone 6-phosphate + NADH + H+ (R10907, EC 1.1.1.363). Catalysed by glucose-6-phosphate 1-dehydrogenase: EN10_05260.
2) D-Glucono-1,5-lactone 6-phosphate => 6-Phospho-D-gluconate. D-Glucono-1,5-lactone 6-phosphate + H2O <=> 6-Phospho-D-gluconate (R02035, EC 3.1.1.31). Catalysed by 6-phosphogluconolactonase: EN10_05270.
3) 6-Phospho-D-gluconate => D-Ribulose 5-phosphate. 6-Phospho-D-gluconate + NADP+ <=> D-Ribulose 5-phosphate + CO2 + NADPH + H+ (R01528, EC 1.1.1.44). Catalysed by 6-phosphogluconate dehydrogenase: EN10_05275. Alternatively: 6-Phospho-D-gluconate + NAD+ <=> D-Ribulose 5-phosphate + CO2 + NADH + H+ (R10221, EC 1.1.1.343). Catalysed by 6-phosphogluconate dehydrogenase: EN10_05275.
4) D-Ribulose 5-phosphate <=> D-Xylulose 5-phosphate (R01529, EC 5.1.3.1). Catalysed by ribulose-phosphate 3-epimerase: EN10_04015.
5) From the product of step 3: D-Ribulose 5-phosphate <=> D-Ribose 5-phosphate. D-Ribose 5-phosphate <=> D-Ribulose 5-phosphate (R01056, EC 5.3.1.6). Catalysed by ribose 5-phosphate isomerase A: EN10_02135.
6) D-Ribose 5-phosphate + D-Xylulose 5-phosphate <=> Sedoheptulose 7-phosphate + D-Glyceraldehyde 3-phosphate. Sedoheptulose 7-phosphate + D-Glyceraldehyde 3-phosphate <=> D-Ribose 5-phosphate + D-Xylulose 5-phosphate (R01641, EC 2.2.1.1). Catalysed by transketolase: EN10_04270.
7) Sedoheptulose 7-phosphate + D-Glyceraldehyde 3-phosphate <=> D-Erythrose 4-phosphate + D-Fructose 6-phosphate (R08575, EC 2.2.1.2). Catalysed by transaldolase: EN10_04275.
8) D-Erythrose 4-phosphate + D-Xylulose 5-phosphate <=> D-Fructose 6-phosphate + D-Glyceraldehyde 3-phosphate. D-Fructose 6-phosphate + D-Glyceraldehyde 3-phosphate <=> D-Erythrose 4-phosphate + D-Xylulose 5-phosphate (R01067, EC 2.2.1.1). Catalysed by transketolase: EN10_04270.
9) D-Fructose 6-phosphate <=> alpha-D-Glucose 6-phosphate. alpha-D-Glucose 6-phosphate <=> D-Fructose 6-phosphate (R13199, EC 5.3.1.9). Catalysed by glucose-6-phosphate isomerase: EN10_01490.
10) alpha-D-Glucose 6-phosphate <=> beta-D-Glucose 6-phosphate (R02739, EC 5.3.1.9). Catalysed by glucose-6-phosphate isomerase: EN10_01490.

Further reactions
  D-Fructose 1,6-bisphosphate <=> D-Glyceraldehyde 3-phosphate. D-Fructose 1,6-bisphosphate <=> Glycerone phosphate + D-Glyceraldehyde 3-phosphate (R01068, EC 4.1.2.13). Catalysed by fructose-bisphosphate aldolase, class II: EN10_00655.
  D-Ribose 5-phosphate <=> 5-Phospho-alpha-D-ribose 1-diphosphate. ATP + D-Ribose 5-phosphate <=> AMP + 5-Phospho-alpha-D-ribose 1-diphosphate (R01049, EC 2.7.6.1). Catalysed by ribose-phosphate pyrophosphokinase: EN10_03765, EN10_07580.
  D-Xylulose 5-phosphate => D-Glyceraldehyde 3-phosphate. D-Xylulose 5-phosphate + Orthophosphate <=> Acetyl phosphate + D-Glyceraldehyde 3-phosphate + H2O (R01621, EC 4.1.2.9). Catalysed by xylulose-5-phosphate/fructose-6-phosphate phosphoketolase: EN10_04925.
  alpha-D-Glucose 6-phosphate <=> beta-D-Fructose 6-phosphate (R02740, EC 5.3.1.9). Catalysed by glucose-6-phosphate isomerase: EN10_01490.
  D-Ribose <=> D-Ribose 5-phosphate. ATP + D-Ribose <=> ADP + D-Ribose 5-phosphate (R01051, EC 2.7.1.15). Catalysed by ribokinase: EN10_07585.
  alpha-D-Ribose 1-phosphate <=> D-Ribose 5-phosphate (R01057, EC 5.4.2.2). Catalysed by phosphoglucomutase: EN10_02160.
  Deoxyribose <=> 2-Deoxy-D-ribose 5-phosphate. 2-Deoxy-D-ribose 5-phosphate + ADP <=> Deoxyribose + ATP (R02750, EC 2.7.1.15). Catalysed by ribokinase: EN10_07585.

Modules complete in this genome
  Pentose phosphate pathway (Pentose phosphate cycle) (M00004)
  PRPP biosynthesis, ribose-5P => PRPP (M00005)
  Pentose phosphate pathway, oxidative phase, glucose-6P => ribulose-5P (M00006)
  Pentose phosphate pathway, non-oxidative phase, fructose-6P => ribose-5P (M00007)
